One subsystem of Lactobacillus parabrevis ATCC 53295 (Tjmoutinho/Lactobacillus), a genome-scale metabolic model of Levilactobacillus parabrevis ATCC 53295: 3 reactions and 6 genes.
The model file names no subsystems; reactions are grouped by the subsystem or pathway that their identifiers have in BiGG, VMH, KEGG or MetaCyc, so a group may be only a fragment of its pathway.

reaction | equation | compartment | EC | gene rule | PMID
(S)-3-Hydroxybutanoyl-CoA:NAD+ oxidoreductase | NAD + (S)-3-Hydroxybutyryl-CoA <=> NADH + H+ + Acetoacetyl-CoA | cytosol | 1.1.1.211, 1.1.1.35 | 1267003_._4_._peg_._1688 or 1267003_._4_._peg_._1688 | -
Acetyl-CoA:acetyl-CoA C-acetyltransferase | 2 Acetyl-CoA <=> CoA + Acetoacetyl-CoA | cytosol | 2.3.1.9 | 1267003_._4_._peg_._2189 or 1267003_._4_._peg_._2189 | -
primary_alcohol:NAD+ oxidoreductase | NAD + 1-Alcohol <=> NADH + H+ + RCHO | cytosol | 1.1.1.1, 1.1.1.71 | 1267003_._4_._peg_._1167 or 1267003_._4_._peg_._1186 or 1267003_._4_._peg_._1467 or 1267003_._4_._peg_._894 | -

Genes: 1267003_._4_._peg_._1688, 1267003_._4_._peg_._2189, 1267003_._4_._peg_._1167, 1267003_._4_._peg_._1186, 1267003_._4_._peg_._1467, 1267003_._4_._peg_._894

Subsystem: Fatty Acid Degradation